# Phosphonate and phosphinate metabolism - Escherichia coli O55:H7 RM12579 (EPEC)
KEGG pathway elr00440
Organism: Escherichia coli O55:H7 RM12579 (EPEC) (Prokaryotes > Bacteria > Enterobacteria > Escherichia)
Derived from the reference map by orthology, which does not show that the pathway is active here.
Only part of this genome's gene assignments is listed here.
Class: Metabolism > Metabolism of other amino acids

Natural products containing carbon-phosphorous bonds, so-called C-P compounds, are derivatives of phosphonate and phosphinate with substitution of alkyl group for hydrogen of phosphorus-hydrogen bonds. C-P compounds have been found in many organisms, but only protists and bacteria, mostly Actinobacteria, have biosynthetic capacity. A common reaction in the biosynthetic pathway is C-P bond forming reaction from phosphoenolpyruvate (PEP) to phosphonopyruvate (PnPy) catalyzed by PEP phosphomutase. 2-Aminoethylphosphonate (AEP) is the most abundant C-P compound in the natural world. AEP derivatives include phosphonoprotein, phosphonoglycan, and phosphonolipid. Other known C-P compounds are bioactive substances used in medicine (antibiotics) and agriculture (herbicide) such as fosfomycin, FR-33289, rhizocticin, and bialaphos.

## Reactions
Methylphosphonate => alpha-D-Ribose 1-methylphosphonate 5-triphosphate. ATP + Methylphosphonate <=> alpha-D-Ribose 1-methylphosphonate 5-triphosphate + Adenine (R10185, EC 2.7.8.37). Catalysed by alpha-D-ribose 1-methylphosphonate 5-triphosphate synthase subunit PhnL: ECO55CA74_23595; alpha-D-ribose 1-methylphosphonate 5-triphosphate synthase subunit PhnI: ECO55CA74_23610; alpha-D-ribose 1-methylphosphonate 5-triphosphate synthase subunit PhnH: phnH (ECO55CA74_23615); alpha-D-ribose 1-methylphosphonate 5-triphosphate synthase subunit PhnG: ECO55CA74_23620.
alpha-D-Ribose 1-methylphosphonate 5-triphosphate => alpha-D-Ribose 1-methylphosphonate 5-phosphate. alpha-D-Ribose 1-methylphosphonate 5-triphosphate + H2O <=> alpha-D-Ribose 1-methylphosphonate 5-phosphate + Diphosphate (R10186, EC 3.6.1.63). Catalysed by alpha-D-ribose 1-methylphosphonate 5-triphosphate diphosphatase: ECO55CA74_23590.
alpha-D-Ribose 1-methylphosphonate 5-phosphate => Methane + alpha-D-Ribose 1,2-cyclic phosphate 5-phosphate. alpha-D-Ribose 1-methylphosphonate 5-phosphate + S-Adenosyl-L-methionine + Reduced acceptor <=> alpha-D-Ribose 1,2-cyclic phosphate 5-phosphate + Methane + L-Methionine + 5'-Deoxyadenosine + Acceptor (R10204, EC 4.7.1.1). Catalysed by alpha-D-ribose 1-methylphosphonate 5-phosphate C-P lyase: ECO55CA74_23605.
alpha-D-Ribose 1,2-cyclic phosphate 5-phosphate => D-Ribose 1,5-bisphosphate. alpha-D-Ribose 1,2-cyclic phosphate 5-phosphate + H2O <=> D-Ribose 1,5-bisphosphate (R10205, EC 3.1.4.55). Catalysed by phosphoribosyl 1,2-cyclic phosphate phosphodiesterase: phnP (ECO55CA74_23575).
2-Aminoethylphosphonate => 2-Acetamidoethylphosphonate. Acetyl-CoA + 2-Aminoethylphosphonate <=> 2-Acetamidoethylphosphonate + CoA (R11479, EC 2.3.1.280). Catalysed by (aminoalkyl)phosphonate N-acetyltransferase / [protein]-L-lysine N-acetyltransferase: ECO55CA74_23580.
